Path2Models BMID000000141774: Riboflavin metabolism
Organism: Polaromonas sp. (strain JS666 / ATCC BAA-500)
13 reactions and 18 genes.
The model assigns no subsystems; reactions are grouped by the KEGG pathway of their KEGG reaction, so a group may be only a fragment of its pathway. Arrows are two-way because the pipeline did not curate directions.

1. ATP:FMN adenylyltransferase (MNXR55426_i), EC 2.7.7.2
   H(+) + ATP + flavin mononucleotide <-> diphosphate(3-) + FAD  (intracellular)
   Genes: Bpro_3848 or MetaCyc_GHI4_4567_MONOMER

2. GTP 7,8-8,9-dihydrolase (diphosphate-forming) (MNXR2835_i), EC 3.5.4.25
   3 H2O + GTP <-> 2 H(+) + diphosphate(3-) + formate + 2,5-diamino-4-hydroxy-6-(5-phosphonatoribosylamino)pyrimidine(3-)  (intracellular)
   Genes: Bpro_2885 or MetaCyc_GHI4_3606_MONOMER

3. 2,5-Diamino-6-hydroxy-4-(5-phosphoribosylamino)-pyrimidine 2-aminohydrolase (MNXR1583_i), EC 3.5.4.26
   H(+) + H2O + 2,5-diamino-4-hydroxy-6-(5-phosphonatoribosylamino)pyrimidine(3-) <-> NH4(+) + 5-amino-6-(5-phospho-D-ribosylamino)uracil  (intracellular)
   Genes: Bpro_2883 or MetaCyc_GHI4_3604_MONOMER

4. 5-amino-6-(5-phosphoribitylamino)uracil:NADP+ 1'-oxidoreductase (MNXR745_i), EC 1.1.1.193
   H(+) + 5-amino-6-(5-phospho-D-ribosylamino)uracil + NADPH <-> 5-amino-6-(5-phospho-D-ribitylamino)uracil + NADP(+)  (intracellular)
   Genes: Bpro_2883 or MetaCyc_GHI4_3604_MONOMER

5. R07280 (MNXR4352_i), EC 3.1.3.-
   5-amino-6-(D-ribitylamino)uracil + phosphate <-> 5-amino-6-(5-phospho-D-ribitylamino)uracil + H2O  (intracellular)

6. FMNH2:NADP+ oxidoreductase (MNXR55424_i), EC 1.5.1.-, 1.5.1.29, 1.5.1.38, 1.5.1.39
   2 H(+) + flavin mononucleotide + NADPH <-> FMNH2 + NADP(+)  (intracellular)
   Genes: MetaCyc_GHI4_749_MONOMER or MetaCyc_GHI4_793_MONOMER or MetaCyc_GHI4_2941_MONOMER or MetaCyc_GHI4_3092_MONOMER or MetaCyc_GHI4_542_MONOMER

7. R09083 (MNXR18583_i), EC 1.14.99.40
   5,6-dimethylbenzimidazole + H2O + D-erythrose 4-phosphate(2-) <-> FMNH2 + dioxygen  (intracellular)
   Genes: Bpro_2763

8. FMNH2:NAD+ oxidoreductase (MNXR55427_i), EC 1.5.1.-, 1.5.1.29, 1.5.1.39, 1.5.1.41, 1.5.1.42
   2 H(+) + NADH(2-) + flavin mononucleotide <-> FMNH2 + NAD(+)  (intracellular)
   Genes: MetaCyc_GHI4_784_MONOMER or MetaCyc_GHI4_3069_MONOMER

9. D-ribulose 5-phosphate formate-lyase (L-3,4-dihydroxybutan-2-one 4-phosphate-forming) (MNXR55201_i), EC 4.1.99.12
   H(+) + 1-deoxy-L-glycero-tetrulose 4-phosphate + formate <-> D-ribulose 5-phosphate(2-)  (intracellular)
   Genes: Bpro_2885 or MetaCyc_GHI4_3606_MONOMER

10. ATP:riboflavin 5'-phosphotransferase (MNXR55877_i), EC 2.7.1.26
   H(+) + flavin mononucleotide + ADP <-> riboflavin + ATP  (intracellular)
   Genes: Bpro_3848 or MetaCyc_GHI4_4567_MONOMER

11. 6,7-Dimethyl-8-(1-D-ribityl)lumazine:6,7-dimethyl-8-(1-D-ribityl)lumazine 2,3-butanediyltransferase (MNXR4584_i), EC 2.5.1.9
   H(+) + riboflavin + 5-amino-6-(D-ribitylamino)uracil <-> H(+) + 2 6,7-dimethyl-8-(1-D-ribityl)lumazine  (intracellular)
   Genes: Bpro_2884 or MetaCyc_GHI4_3605_MONOMER or MetaCyc_GHI4_3607_MONOMER

12. 5-amino-6-(D-ribitylamino)uracil butanedionetransferase (MNXR55878_i), EC 2.5.1.78, 2.5.1.9
   H(+) + 6,7-dimethyl-8-(1-D-ribityl)lumazine + 2 H2O + phosphate <-> H(+) + 1-deoxy-L-glycero-tetrulose 4-phosphate + 5-amino-6-(D-ribitylamino)uracil  (intracellular)
   Genes: Bpro_2886 or MetaCyc_GHI4_3607_MONOMER

13. CTP:riboflavin 5'-phosphotransferase (MNXR57281_i), EC 2.7.1.161
   H(+) + CDP + flavin mononucleotide <-> riboflavin + CTP(3-)  (intracellular)
   Genes: Bpro_3848

Genes: Bpro_2885, MetaCyc_GHI4_3606_MONOMER, Bpro_3848, MetaCyc_GHI4_4567_MONOMER, Bpro_2883, MetaCyc_GHI4_3604_MONOMER, Bpro_2886, MetaCyc_GHI4_3607_MONOMER, Bpro_2884, MetaCyc_GHI4_3605_MONOMER, Bpro_2763, MetaCyc_GHI4_749_MONOMER, MetaCyc_GHI4_793_MONOMER, MetaCyc_GHI4_2941_MONOMER, MetaCyc_GHI4_3092_MONOMER, MetaCyc_GHI4_542_MONOMER, MetaCyc_GHI4_784_MONOMER, MetaCyc_GHI4_3069_MONOMER